One subsystem of Generated by homology with MetaCyc database (JunGeng/Microbiota-D3), a genome-scale metabolic model of Lachnospiraceae bacterium 1 4 56FAA: 3 reactions and 3 genes.

1. glucokinase;alpha-D-glucopyranose 6-kinase;ATP:D-glucose 6-phosphotransferase;hexokinase, EC 2.7.1.1, 2.7.1.2
   ATP + D-Glucose => ADP + D-glucose-6-phosphate + H+  (system)
   Genes: WP_009266265.1

2. phosphoglucomutase;alpha-phosphoglucomutase, EC 5.4.2.2
   alpha-D-glucopyranose 1-phosphate <=> D-glucose-6-phosphate  (system)
   Genes: WP_009267550.1

3. phosphohexose isomerase;phosphoglucose isomerase;glucose-6-phosphate isomerase;Glucose-6-phosphate isomerase;glucose 6-phosphate isomerase, EC 5.3.1.9
   D-glucose-6-phosphate <=> beta-D-fructofuranose 6-phosphate  (system)
   Genes: WP_009267578.1

Subsystem: sucrose biosynthesis II